One subsystem of EMBL GEMs Ureibacillus thermosphaericus str Thermo BF, a genome-scale metabolic model of Ureibacillus thermosphaericus str Thermo BF: 19 reactions and 24 genes.
The model file names no subsystems; reactions are grouped by the subsystem or pathway that their identifiers have in BiGG, VMH, KEGG or MetaCyc, so a group may be only a fragment of its pathway.

- D-Erythrose 4-phosphate + H2O + Phosphoenolpyruvate => 2-Dehydro-3-deoxy-D-arabino-heptonate 7-phosphate + Phosphate in the cytosol. 3-deoxy-D-arabino-heptulosonate 7-phosphate synthetase (EC 2.5.1.54), encoded by WP_016837078.1.
- 2-Dehydro-3-deoxy-D-arabino-heptonate 7-phosphate => 3-Dehydroquinate + Phosphate in the cytosol. 3-dehydroquinate synthase (EC 4.2.3.4), encoded by WP_016836961.1 or WP_016837724.1.
- 3-Dehydroquinate => 3-Dehydroshikimate + H2O in the cytosol. 3-dehydroquinate dehydratase, irreversible (EC 4.2.1.10), encoded by WP_016837734.1.
- 3-Dehydroshikimate + H+ + NADPH <=> NADP+ + Shikimate in the cytosol. Shikimate dehydrogenase (EC 1.1.1.282), encoded by WP_016838595.1.
- ATP + Shikimate => ADP + H+ + Shikimate 5-phosphate in the cytosol. Shikimate kinase (EC 2.7.1.71), encoded by WP_016837724.1.
- Phosphoenolpyruvate + Shikimate 5-phosphate <=> 5-O-(1-Carboxyvinyl)-3-phosphoshikimate + Phosphate in the cytosol. 3-phosphoshikimate 1-carboxyvinyltransferase (EC 2.5.1.19), encoded by WP_050988820.1.
- 5-O-(1-Carboxyvinyl)-3-phosphoshikimate => Chorismate + Phosphate in the cytosol. Chorismate synthase (EC 4.2.3.5), encoded by WP_016836960.1.
- Chorismate + L-Glutamine => Anthranilate + L-Glutamate + H+ + Pyruvate in the cytosol. Anthranilate synthase (EC 4.1.3.27), encoded by WP_016836869.1 or WP_016837319.1 or (WP_016839232.1 and WP_016839233.1).
- Anthranilate + 5-Phospho-alpha-D-ribose 1-diphosphate => Diphosphate + N-(5-Phospho-D-ribosyl)anthranilate in the cytosol. Anthranilate phosphoribosyltransferase (EC 2.4.2.18), encoded by WP_016837319.1.
- N-(5-Phospho-D-ribosyl)anthranilate => 1-(2-Carboxyphenylamino)-1-deoxy-D-ribulose 5-phosphate in the cytosol. Phosphoribosylanthranilate isomerase (irreversible) (EC 5.3.1.24), encoded by WP_016837321.1.
- 1-(2-Carboxyphenylamino)-1-deoxy-D-ribulose 5-phosphate + H+ => C'-(3-Indolyl)-glycerol 3-phosphate + CO2 + H2O in the cytosol. Indole-3-glycerol-phosphate synthase (EC 4.1.1.48), encoded by WP_016837320.1.
- C'-(3-Indolyl)-glycerol 3-phosphate + L-Serine => Glyceraldehyde 3-phosphate + H2O + L-Tryptophan in the cytosol. Tryptophan synthase (indoleglycerol phosphate) (EC 4.2.1.20), encoded by WP_016837322.1 or (WP_016837322.1 and WP_016837323.1).
- C'-(3-Indolyl)-glycerol 3-phosphate => Glyceraldehyde 3-phosphate + Indole in the cytosol. Tryptophan synthase (indoleglycerol phosphate) (EC 4.2.1.20), encoded by WP_016837323.1.
- Indole + L-Serine => H2O + L-Tryptophan in the cytosol. Tryptophan synthase (indole) (EC 4.2.1.20), encoded by WP_016837322.1.
- 2-Oxoglutarate + L-Phenylalanine <=> L-Glutamate + Phenylpyruvate in the cytosol. Phenylalanine transaminase (EC 2.6.1.9), encoded by WP_016836965.1 or WP_016837399.1 or WP_016838115.1 or WP_016838706.1 or WP_040764890.1.
- 2-Oxoglutarate + L-Tyrosine <=> 3-(4-Hydroxyphenyl)pyruvate + L-Glutamate in the cytosol. Tyrosine transaminase (EC 2.6.1.1, 2.6.1.5, 2.6.1.57), encoded by WP_016836965.1 or WP_016838115.1 or WP_016838706.1 or WP_040764890.1.
- Chorismate => Prephenate in the cytosol. Chorismate mutase (EC 5.4.99.5), encoded by WP_016836963.1 or WP_016837078.1 or WP_016838403.1.
- NAD+ + Prephenate => 3-(4-Hydroxyphenyl)pyruvate + CO2 + NADH in the cytosol. Prephenate dehydrogenase (EC 1.3.1.12), encoded by WP_016836966.1.
- H+ + Prephenate => CO2 + H2O + Phenylpyruvate in the cytosol. Prephenate dehydratase (EC 4.2.1.91), encoded by WP_016838402.1.

Genes: WP_016837319.1, WP_016836869.1, WP_016839232.1, WP_016839233.1, WP_016836963.1, WP_016837078.1, WP_016838403.1, WP_016836960.1, WP_016836961.1, WP_016837724.1, WP_016837734.1, WP_016837320.1, WP_016836965.1, WP_016837399.1, WP_016838115.1, WP_016838706.1, WP_040764890.1, WP_016836966.1, WP_016838402.1, WP_016837321.1, WP_050988820.1, WP_016838595.1, WP_016837322.1, WP_016837323.1

Subsystem: Tyrosine, Tryptophan, and Phenylalanine Metabolism